Folate biosynthesis - Sulfolobus sp. S-194
KEGG pathway sull00790
Organism: Sulfolobus sp. S-194 (Prokaryotes > Archaea > Thermoproteota > Sulfolobus)
Derived from the reference map by orthology, which does not show that the pathway is active here.
Only part of this genome's gene assignments is listed here.
Class: Metabolism > Metabolism of cofactors and vitamins

Molybdenum cofactor biosynthesis, GTP => molybdenum cofactor (module M00880, partly present):
Step 1: GTP => (8S)-3',8-Cyclo-7,8-dihydroguanosine 5'-triphosphate. GTP + S-Adenosyl-L-methionine + Reduced acceptor <=> (8S)-3',8-Cyclo-7,8-dihydroguanosine 5'-triphosphate + 5'-Deoxyadenosine + L-Methionine + Acceptor (R09394, EC 4.1.99.22). Catalysed by GTP 3',8-cyclase: moaA (EWF20_08965).
Step 2: (8S)-3',8-Cyclo-7,8-dihydroguanosine 5'-triphosphate => Precursor Z. (8S)-3',8-Cyclo-7,8-dihydroguanosine 5'-triphosphate + H2O <=> Precursor Z + Diphosphate (R11372, EC 4.6.1.17). Catalysed by cyclic pyranopterin monophosphate synthase: moaC (EWF20_03705).
Step 3: Precursor Z => Molybdopterin. Precursor Z + 2 Thiocarboxy-[sulfur-carrier protein] <=> Molybdopterin + 2 Sulfur-carrier protein (R09395, EC 2.8.1.12). Catalysed by MoaE-MoaD fusion protein: EWF20_03995.
Step 4: Molybdopterin => Adenylated molybdopterin. Reaction R09726.
Step 5: Adenylated molybdopterin => Molybdoenzyme molybdenum cofactor. Reaction R09735.

Further reactions:
- GTP => Formamidopyrimidine nucleoside triphosphate. GTP + H2O <=> Formamidopyrimidine nucleoside triphosphate (R00428, EC 3.5.4.16). Catalysed by GTP cyclohydrolase IA: folE (EWF20_08975).
- Formamidopyrimidine nucleoside triphosphate => 2,5-Diaminopyrimidine nucleoside triphosphate. Formamidopyrimidine nucleoside triphosphate + H2O <=> 2,5-Diaminopyrimidine nucleoside triphosphate + Formate (R05046, EC 3.5.4.16). Catalysed by GTP cyclohydrolase IA: folE.
- 2,5-Diaminopyrimidine nucleoside triphosphate <=> 2,5-Diamino-6-(5'-triphosphoryl-3',4'-trihydroxy-2'-oxopentyl)-amino-4-oxopyrimidine (R05048, EC 3.5.4.16). Catalysed by GTP cyclohydrolase IA: folE.
- 2,5-Diamino-6-(5'-triphosphoryl-3',4'-trihydroxy-2'-oxopentyl)-amino-4-oxopyrimidine => 7,8-Dihydroneopterin 3'-triphosphate. 7,8-Dihydroneopterin 3'-triphosphate + H2O <=> 2,5-Diamino-6-(5'-triphosphoryl-3',4'-trihydroxy-2'-oxopentyl)-amino-4-oxopyrimidine (R04639, EC 3.5.4.16). Catalysed by GTP cyclohydrolase IA: folE.
- 4a-Hydroxytetrahydrobiopterin => Dihydrobiopterin. 4a-Hydroxytetrahydrobiopterin <=> Dihydrobiopterin + H2O (R04734, EC 4.2.1.96). Catalysed by 4a-hydroxytetrahydrobiopterin dehydratase: EWF20_12990.
